One subsystem of AGORA2 Clostridiaceae nov ERR2221330, a genome-scale metabolic model of Clostridiaceae nov ERR2221330, version 2.01: 4 reactions and 2 genes.

- Water + Melibiose → D-Galactose + D-glucose in the cytosol. a-galactosidase (melibiose) (EC 3.2.1.22), encoded by ERR2221330.contigs.RAST.CDS.2400. MetaNetX MNXR93706.
- Water + Stachyose ⇌ D-Galactose + Raffinose in the cytosol. a-galactosidase (stachyose) (EC 3.2.1.22), encoded by ERR2221330.contigs.RAST.CDS.2400. MetaNetX MNXR35877.
- Water + Raffinose → D-Galactose + Sucrose in the cytosol. Raffinose galactohydrolase (EC 3.2.1.22), encoded by ERR2221330.contigs.RAST.CDS.2400. MetaNetX MNXR32322.
- Water + Sucrose → D-Fructose + D-glucose in the cytosol. sucrose hydrolyzing enzyme (EC 3.2.1.26), encoded by ERR2221330.contigs.RAST.CDS.3514. MetaNetX MNXR93687.

Subsystem: Plant polysaccharide degradation